Purine and Pyrimidine Biosynthesis in an organism or community that the file does not name
Subsystem of BmicrotiRI (maureencarey/paradigm), a genome-scale metabolic model of an organism or community that the file does not name. It holds 19 reactions and 17 genes.
The model file names no subsystems; reactions are grouped by the subsystem or pathway that their identifiers have in BiGG, VMH, KEGG or MetaCyc, so a group may be only a fragment of its pathway.

reaction | equation | compartment | EC | gene rule | PMID
PDE5: 3  5  cyclic nucleotide phosphodiesterase | 3 5 Cyclic CMP + H2O → CMP + H+ | cytosol | - | BMR1_03g01065-t32_1-p1 | -
ASPCT: Aspartate carbamoyltransferase | L-Aspartate + Carbamoyl phosphate → N-Carbamoyl-L-aspartate + H+ + Phosphate | cytosol | 2.1.3.2 | BMR1_01G02285-t32_1-p1 or BMR1_02g04116-t32_1-p1 | -
CTPS2: CTP synthase (glutamine) | ATP + L-Glutamine + H2O + UTP → ADP + CTP + L-Glutamate + 2 H+ + Phosphate | cytosol | 6.3.4.2 | BMR1_01G03155-t32_1-p1 | -
OMPDC: Orotidine-5'-phosphate decarboxylase | H+ + Orotidine 5'-phosphate → CO2 + UMP | cytosol | 4.1.1.23 | BMR1_03g01630-t32_1-p1 | -
DHORD2: Dihydoorotic acid dehydrogenase (quinone8) | (S)-Dihydroorotate + Ubiquinone-8 → Orotate + Ubiquinol-8 | cytosol | - | BMR1_01G03490-t32_1-p1 | -
PDE3: 3  5  cyclic nucleotide phosphodiesterase | 3 5 Cyclic IMP + H2O → H+ + IMP | cytosol | - | BMR1_03g01065-t32_1-p1 | -
IMPD: IMP dehydrogenase | H2O + IMP + Nicotinamide adenine dinucleotide → H+ + Nicotinamide adenine dinucleotide - reduced + Xanthosine 5'-phosphate | cytosol | 1.1.1.205 | BmR1_04g07590-t32_1-p1 | -
GMPS: GMP synthase | ATP + Ammonium + Xanthosine 5'-phosphate → AMP + GMP + 2 H+ + Diphosphate | cytosol | 6.3.5.2 | BMR1_03g04160-t32_1-p1 | -
GMPR: GMP reductase | GMP + 2 H+ + Nicotinamide adenine dinucleotide phosphate - reduced → IMP + Nicotinamide adenine dinucleotide phosphate + Ammonium | cytosol | 1.7.1.7 | - | -
ADSS: Adenylosuccinate synthase | L-Aspartate + GTP + IMP → N6-(1,2-Dicarboxyethyl)-AMP + GDP + 2 H+ + Phosphate | cytosol | 6.3.4.4 | BMR1_01G03360-t32_1-p1 | -
ADSL1r: Adenylsuccinate lyase | N6-(1,2-Dicarboxyethyl)-AMP → AMP + Fumarate | cytosol | 4.3.2.2 | BMR1_02g02640-t32_1-p1 | -
GMPS2: GMP synthase | ATP + L-Glutamine + H2O + Xanthosine 5'-phosphate → AMP + L-Glutamate + GMP + 2 H+ + Diphosphate | cytosol | 6.3.5.2 | BMR1_03g04160-t32_1-p1 | -
ADSL2r: Adenylosuccinate lyase | (S)-2-[5-Amino-1-(5-phospho-D-ribosyl)imidazole-4-carboxamido]succinate → 5-Amino-1-(5-Phospho-D-ribosyl)imidazole-4-carboxamide + Fumarate | cytosol | 4.3.2.2 | BMR1_02g02640-t32_1-p1 | -
DHORD5: Dihydroorotic acid (menaquinone-8) | (S)-Dihydroorotate + Menaquinone 8 → Menaquinol 8 + Orotate | cytosol | - | BMR1_01G03490-t32_1-p1 or BMR1_02g00795-t32_1-p1 | -
DHORTS: Dihydroorotase | (S)-Dihydroorotate + H2O → N-Carbamoyl-L-aspartate + H+ | cytosol | 3.5.2.3 | BMR1_01G01995-t32_1-p1 or BMR1_01G02285-t32_1-p1 | -
ORPT: Orotate phosphoribosyltransferase | Orotidine 5'-phosphate + Diphosphate → Orotate + 5-Phospho-alpha-D-ribose 1-diphosphate | cytosol | 2.4.2.10 | BMR1_02g02535-t32_1-p1 | -
DHORDi: Dihydoorotic acid dehydrogenase  irreversible | (S)-Dihydroorotate + O2 → Hydrogen peroxide + Orotate | cytosol | 1.3.99.11 | BMR1_01G03490-t32_1-p1 | -
PDE2: 3  5  cyclic nucleotide phosphodiesterase | 3 5 Cyclic dAMP + H2O → DAMP + H+ | cytosol | 3.1.4.17 | BMR1_03g01065-t32_1-p1 | -
YUMPS: YUMP synthetase | Alpha-D-Ribose 5-phosphate + Uracil → H2O + Pseudouridine 5 phosphate C9H11N2O9P | cytosol | - | BMR1_01G00360-t32_1-p1 or BMR1_01G00825-t32_1-p1 or BMR1_03g01585-t32_1-p1 or BmR1_04g07700-t32_1-p1 | -